One subsystem of 40518.13 (emmamglass/ProbioticsAndWomensHealth), a genome-scale metabolic model of Ruminococcus bromii: 6 reactions and 5 genes.
The model file names no subsystems; reactions are grouped by the subsystem or pathway that their identifiers have in BiGG, VMH, KEGG or MetaCyc, so a group may be only a fragment of its pathway.
Identifiers like bprl:CL2_22250 are KEGG genes, often of other species, which seem to stand in for this genome's matching genes.

1. 5,6-dihydro-5-fluorouracil amidohydrolase, EC 3.5.2.2
   5-Fluorodihydrouracil + H2O <-> 2-Fluoro-3-ureidopropionic acid + H+  (cytosol)
   Genes: bprl:CL2_22250

2. 6-Methylthiopurine 5'-Monophosphate Ribonucleotide:Diphosphate Phospho-D-Ribosyltransferase, EC 2.4.2.8
   6-Methylmercaptopurine + PRPP <-> 6-Methylthioinosine-5'-monophosphate + PPi + H+  (cytosol)
   Genes: chy:CHY_1067

3. 6-Thioinosine 5'-Monophosphate:Diphosphate Phospho-D-Ribosyltransferase, EC 2.4.2.8
   Mercaptopurine + PRPP <-> 6-Thioinosine 5'-monophosphate + PPi + H+  (cytosol)
   Genes: chy:CHY_1067

4. 6-thioinosine 5'-monophosphate:NAD+ oxidoreductase, EC 1.1.1.205
   6-Thioinosine 5'-monophosphate + H2O + NAD <-> 6-Thioxanthine 5'-monophosphate + NADH + H+  (cytosol)
   Genes: ruj:E5Z56_04825 or ncl:C5F47_08225

5. 6-Thioxanthine 5'-Monophosphate:L-Glutamine Amido-Ligase (Amp-Forming), EC 6.3.5.2
   H2O + ATP + L-Glutamine + 6-Thioxanthine 5'-monophosphate <-> 6-Thioguanosine monophosphate + PPi + AMP + L-Glutamate + 3 H+  (cytosol)
   Genes: rus:RBI_I02016

6. 6-Thioguanosine Monophosphate:Diphosphate Phospho-D-Ribosyltransferase, EC 2.4.2.8
   Thioguanine + PRPP <-> PPi + H+ + 6-Thioguanosine monophosphate  (cytosol)
   Genes: chy:CHY_1067

Genes: ruj:E5Z56_04825, ncl:C5F47_08225, rus:RBI_I02016, bprl:CL2_22250, chy:CHY_1067

Subsystem: Drug metabolism - other enzymes